AGORA2 Streptococcus pyogenes Alab49, a genome-scale metabolic model of Streptococcus pyogenes Alab49: subsystems with one or two reactions

- 2-Hydroxymuconate <-> 4-Oxalocrotonate in the cytosol. 4-oxalocrotonate tautomerase (EC 5.3.2.6), encoded by SPYALAB49_RS04225.
Subsystem: Benzoate degradation

- 2 Acetyl-CoA <-> Acetoacetyl-CoA + CoA in the cytosol. Acetyl Coenzyme A C-Acetyltransferase (EC 2.3.1.9), encoded by (SPYALAB49_RS00800 or SPYALAB49_RS02320 or SPYALAB49_RS06760) or (SPYALAB49_RS02320 or SPYALAB49_RS00800 or SPYALAB49_RS06760).
Subsystem: Tryptophan metabolism

- L-ascorbate-6-phosphate + H2O -> 3-keto-L-gulonate-6-phosphate + H+ in the cytosol. L-ascorbate 6-phosphate lactonase (EC 3.1.1.-), encoded by SPYALAB49_RS00965.
Subsystem: Ascorbate and aldarate metabolism

- L-aspartate + H+ -> beta-alanine + CO2 in the cytosol. Aspartate 1-Decarboxylase (EC 4.1.1.11, 4.1.1.15), no gene assigned.
Subsystem: Beta-alanine metabolism

- Holocarboxylase (biotin covalent bound to Lys residue of apoC) + ATP + Bicarbonate -> ADP + Carboxybiotin-carboxyl-carrier protein + H+ + phosphate in the cytosol. biotin-carboxyl-carrier-protein:carbon-dioxide ligase (ADP-forming), encoded by SPYALAB49_RS07220 and unknown gene and SPYALAB49_RS05415 and SPYALAB49_RS07230.
Subsystem: Biotin metabolism

- Coproporphyrinogen III + 2 H+ + O2 -> 2 CO2 + 2 H2O + Protoporphyrinogen IX in the cytosol. Coproporphyrinogen Oxidase (O2 Required) (EC 1.3.3.3), encoded by SPYALAB49_RS03875.
Subsystem: Heme synthesis

- Gemcitabine + H2O + H+ -> 2,2-Difluorodeoxyuridine + Ammonium in the cytosol. Cytidine Deaminase (Gemcitabine), encoded by 487215.4.892.peg.
- H2O + Lactulose -> D-Fructose + D-Galactose in the extracellular space. B-Galactosidase (Lactulose), Extracellular, encoded by 487215.4.1238_8.peg.
Subsystem: Drug metabolism

- dTTP + D-Glucose 1-phosphate + H+ -> dTDP-glucose(2-) + Diphosphate in the cytosol. Glucose-1-Phosphate Thymidylyltransferase (EC 2.7.7.24), encoded by SPYALAB49_RS03735.
- dTDP-glucose(2-) -> dTDP-4-dehydro-6-deoxy-alpha-D-glucose(2-) + H2O in the cytosol. DTDPglucose 4, 6-Dehydratase (EC 4.2.1.46), encoded by SPYALAB49_RS03745.
Subsystem: Nucleotide sugar metabolism

- L-Glutamate 5-semialdehyde -> 1-Pyrroline-5-carboxylate + H2O + H+ in the cytosol. L-Glutamate 5-Semialdehyde Dehydratase (Spontaneous), no gene assigned.
- Carbamoyl phosphate + Ornithine <-> L-citrulline + H+ + phosphate in the cytosol. ornithine carbamoyltransferase (EC 2.1.3.3), encoded by SPYALAB49_RS06115.
Subsystem: Urea cycle

- L-serine + 5,6,7,8-Tetrahydrofolate <-> Glycine + H2O + 5,10-Methylenetetrahydrofolate in the cytosol. Glycine Hydroxymethyltransferase, Reversible (EC 2.1.2.1), encoded by SPYALAB49_RS04255.
Subsystem: Glycine, serine, alanine, and threonine metabolism

- ATP + L-glutamate + tRNA (Glu) -> AMP + L-Glutamyl-tRNA(Glu) + Diphosphate in the cytosol. Glutamyl-tRNA synthetase (EC 6.1.1.17), encoded by SPYALAB49_RS01155.
Subsystem: tRNA Charging

- CO2 + H2O <-> H+ + Bicarbonate in the cytosol. Carboxylic Acid Dissociation (EC 4.2.1.1), encoded by SPYALAB49_RS01145.
Subsystem: Miscellaneous

- L-2-Amino-6-oxopimelate -> H2O + H+ + 2,3,4,5-Tetrahydrodipicolinate in the cytosol. L-2-Amino-6-oxopimelate conversion to 2,3,4,5-Tetrahydrodipicolinate (spontaneous), no gene assigned.
Subsystem: Lysine metabolism

- H+ + Oxaloacetate -> CO2 + Pyruvate in the cytosol. Oxaloacetate Decarboxylase (EC 1.1.1.38, 1.1.1.40, 4.1.1.-, 4.1.1.3), encoded by (SPYALAB49_RS04355 or SPYALAB49_RS04430) or (SPYALAB49_RS04395 or SPYALAB49_RS04365) or (SPYALAB49_RS04400 or SPYALAB49_RS04370).
- ATP + D-glycerate -> 3-Phospho-D-glycerate + ADP + H+ in the cytosol. ATP:(R)-Glycerate 3-Phosphotransferase Ec:2.7.1.31, encoded by SPYALAB49_RS07885.
Subsystem: Unassigned

- H2O + Diphosphate -> H+ + 2 phosphate in the cytosol. Inorganic Diphosphatase (EC 3.6.1.1), encoded by SPYALAB49_RS01720.
Subsystem: Oxidative phosphorylation

- ATP + Lipoate <-> lipoyl-AMP(1-) + Diphosphate in the cytosol. RE1944 (EC 2.3.1.65), encoded by SPYALAB49_RS04520 or SPYALAB49_RS03840.
Subsystem: Lipoate metabolism

- 2 H+ + 2 superoxide -> Hydrogen peroxide + O2 in the cytosol. Superoxide Dismutase (EC 1.15.1.1), encoded by SPYALAB49_RS05580.
- Hydrogen peroxide + Reduced thioredoxin -> 2 H2O + Oxidized thioredoxin in the cytosol. hydrogen peroxide reductase (thioredoxin) (EC 1.11.1.7), encoded by SPYALAB49_RS07575.
Subsystem: ROS detoxification

- dTDP-4-dehydro-6-deoxy-L-mannose(2-) + H+ + NADPH <-> dTDP-L-rhamnose + NADP+ in the cytosol. dTDP-4-dehydrorhamnose reductase, reversible (EC 1.1.1.133), encoded by SPYALAB49_RS03100.
Subsystem: Lipopolysaccharide biosynthesis

- ATP + L-cysteine + 1-deoxy-D-xylulose 5-phosphate + L-tyrosine -> 4-Hydroxy-benzyl alcohol + 4-Methyl-5-(2-phosphoethyl)-thiazole + L-alanine + AMP + CO2 + H2O + H+ + Diphosphate in the cytosol. thiazole phosphate synthesis, encoded by unknown gene and SPYALAB49_RS04150 and unknown genes.
- ATP + Thiamin -> AMP + H+ + Thiamine diphosphate in the cytosol. Thiamin Pyrophosphokinase (Ec 2.7.6.2), encoded by SPYALAB49_RS01260.
Subsystem: Thiamine metabolism

- H2O + Peptide-L-methionine + Oxidized thioredoxin <-> Peptide-L-methionine (R)-S-oxide + Reduced thioredoxin in the cytosol. Peptide-methionine thioredoxin-disulfide S-oxidoreductase, encoded by SPYALAB49_RS06160 or SPYALAB49_RS03935.
Subsystem: Others

- H+ + NADPH + Oxidized thioredoxin <-> NADP+ + Reduced thioredoxin in the cytosol. Thioredoxin reductase (EC 1.8.1.9), encoded by SPYALAB49_RS03365 or SPYALAB49_RS06840.
Subsystem: Sulfur metabolism

- 2-Oxoglutarate + L-tyrosine <-> 3-(4-hydroxyphenyl)pyruvate + L-glutamate in the cytosol. Tyrosine Transaminase (EC 2.6.1.1, 2.6.1.5, 2.6.1.57, 2.6.1.9), encoded by SPYALAB49_RS02795.
Subsystem: Tyrosine metabolism

- ATP + Ammonium + Xanthosine 5-phosphate -> AMP + GMP + 2 H+ + Diphosphate in the cytosol. Xanthosine-5-Phosphate:Ammonia Ligase (AMP-Forming) (EC 6.3.4.1), no gene assigned.
Subsystem: Bile acid synthesis